One subsystem of AGORA2 Staphylococcus aureus M1215, a genome-scale metabolic model of Staphylococcus aureus M1215, version 2.01: 8 reactions and 5 genes.

- Glyceraldehyde 3-phosphate + H+ + Pyruvate => CO2 + 1-deoxy-D-xylulose 5-phosphate in the cytosol. 1-deoxy-D-xylulose 5-phosphate synthase (EC 4.1.3.37), no gene assigned.
- 2-trans,6-trans,10-trans-geranylgeranyl diphosphate(3-) + Isopentenyl diphosphate => all-trans-Pentaprenyl diphosphate + Diphosphate in the cytosol. geranylgeranyltranstransferase (EC 2.5.1.81), encoded by U77_RS08095 or U77_RS08105.
- Isopentenyl diphosphate + all-trans-Pentaprenyl diphosphate => all-trans-Hexaprenyl diphosphate + Diphosphate in the cytosol. trans-pentaprenyltranstransferase (EC 2.5.1.90), encoded by U77_RS08095 or U77_RS08105.
- all-trans-Hexaprenyl diphosphate + Isopentenyl diphosphate => all-trans-Heptaprenyl diphosphate + Diphosphate in the cytosol. trans-hexaprenyltranstransferase (EC 2.5.1.30), encoded by U77_RS08105 and U77_RS08095.
- all-trans-Heptaprenyl diphosphate + Isopentenyl diphosphate => all-trans-Octaprenyl diphosphate + Diphosphate in the cytosol. all-trans-Heptaprenyltransferase (EC 2.5.1.90), no gene assigned.
- 2-C-methyl-D-erythritol 4-phosphate + CTP + H+ => 4-(cytidine 5-diphospho)-2-C-methyl-D-erythritol + Diphosphate in the cytosol. 2-C-methyl-D-erythritol 4-phosphate cytidylyltransferase (EC 2.7.7.60), encoded by U77_RS15725 or U77_RS15745.
- 4-(cytidine 5-diphospho)-2-C-methyl-D-erythritol + ATP => 2-phospho-4-(cytidine 5-diphospho)-2-C-methyl-D-erythritol + ADP + H+ in the cytosol. 4-(cytidine 5-diphospho)-2-C-methyl-D-erythritol kinase (EC 2.7.1.148), encoded by U77_RS16805.
- Farnesyl diphosphate + 4 Isopentenyl diphosphate => all-trans-Heptaprenyl diphosphate + 4 Diphosphate in the cytosol. prenyl transferase (EC 2.5.1.30), no gene assigned.

Genes: U77_RS16805, U77_RS08095, U77_RS08105, U77_RS15725, U77_RS15745

Subsystem: Terpenoid backbone biosynthesis